I48 (AGStecher/OMM12-Resource): L-lysine biosynthesis III
Organism: Bacteroides caecimuris
7 reactions and 5 genes.

- H+ + meso-2,6-Diaminopimelate -> CO2 + L-Lysine in the cytosol. meso-2,6-diaminoheptanedioate carboxy-lyase (L-lysine-forming) (EC 4.1.1.20), encoded by QQR17077_1.
- ATP + L-Aspartate <-> ADP + 4-Phospho-L-aspartate in the cytosol. ATP:L-aspartate 4-phosphotransferase (EC 2.7.2.4), encoded by QQR16437_1.
- Phosphate + NADP + L-Aspartate4-semialdehyde <-> H+ + NADPH + 4-Phospho-L-aspartate in the cytosol. L-Aspartate-4-semialdehyde:NADP+ oxidoreductase (phosphorylating) (EC 1.2.1.11), encoded by QQR18948_1.
- Pyruvate + L-Aspartate4-semialdehyde -> H+ + H2O + (2S,4S)-4-Hydroxy-2,3,4,5-tetrahydrodipicolinate in the cytosol. L-Aspartate-4-semialdehyde hydro-lyase (adding pyruvate and cyclizing) (EC 4.3.3.7, 4.2.1.52), encoded by QQR17533_1.
- H+ + NADH + (2S,4S)-4-Hydroxy-2,3,4,5-tetrahydrodipicolinate -> H2O + NAD + tetrahydrodipicolinate in the cytosol. 2,3,4,5-Tetrahydrodipicolinate:NAD+ oxidoreductase (EC 1.17.1.8, 1.3.1.26), no gene assigned.
- H+ + NADPH + (2S,4S)-4-Hydroxy-2,3,4,5-tetrahydrodipicolinate -> H2O + NADP + tetrahydrodipicolinate in the cytosol. 2,3,4,5-Tetrahydrodipicolinate:NADP+ oxidoreductase (EC 1.17.1.8, 1.3.1.26), no gene assigned.
- H2O + NADP + meso-2,6-Diaminopimelate <-> H+ + NADPH + NH3 + L-2-Amino-6-oxopimelate in the cytosol. meso-2,6-diaminoheptanedioate:NADP+ oxidoreductase (deaminating) (EC 1.4.1.16), encoded by QQR16684_1.

Genes: QQR17077_1, QQR16437_1, QQR18948_1, QQR17533_1, QQR16684_1